NAD Metabolism in an organism or community that the file does not name
Subsystem of SRR9206170.asm1 (Gibbons-Lab/2021_microbiome_course_data), a genome-scale metabolic model of an organism or community that the file does not name. It holds 6 reactions and 7 genes.
The model file names no subsystems; reactions are grouped by the subsystem or pathway that their identifiers have in BiGG, VMH, KEGG or MetaCyc, so a group may be only a fragment of its pathway.

- Deamino-NAD+ + H2O → AMP + 2 H+ + Nicotinate D-ribonucleotide in the cytosol. Deamino-NAD+ nucleotidohydrolase (EC 3.6.1.22, 3.6.1.9), encoded by k141_245_3. KEGG R03004; MetaNetX MNXR97624.
- H2O + Nicotinate D-ribonucleotide → Nicotinate D-ribonucleoside + Phosphate in the cytosol. 5'-nucleotidase (EC 3.1.3.-, 3.1.3.5), encoded by k141_43_49. Rhea 30935, 30936; KEGG R03346; MetaNetX MNXR102027.
- ATP + Deamino-NAD+ + L-Glutamine + H2O → AMP + L-Glutamate + H+ + NAD+ + Diphosphate in the cytosol. Nicotinate-mononucleotide adenylyltransferase (EC 6.3.5.1), encoded by k141_146_40 or k141_189_2 or k141_423_38. Rhea 24384, 24385; KEGG R00257; MetaNetX MNXR97678.
- H2O + NMN → Phosphate + N Ribosylnicotinamide in the cytosol. Nicotinamide ribonucleotide phosphohydrolase (EC 3.1.3.-, 3.1.3.5), encoded by k141_43_49. Rhea 30815, 30816; KEGG R02323; MetaNetX MNXR101970.
- Phosphate + N Ribosylnicotinamide ⇌ H+ + Nicotinamide + Alpha-D-Ribose 1-phosphate in the cytosol. Purine nucleoside phosphorylase (EC 2.4.2.1), encoded by k141_132_23 or k141_390_14. KEGG R02294; MetaNetX MNXR103048.
- H+ + Nicotinate + Alpha-D-Ribose 1-phosphate → Nicotinate D-ribonucleoside + Phosphate in the cytosol. Nucleotide phosphatase (EC 2.4.2.1), encoded by k141_390_14. KEGG R02295; MetaNetX MNXR102011.

Genes: k141_245_3, k141_146_40, k141_189_2, k141_423_38, k141_43_49, k141_390_14, k141_132_23